Peptidoglycan biosynthesis in Chlamydia psittaci
Subsystem of 83554.74 (emmamglass/PATHGENN), a genome-scale metabolic model of Chlamydia psittaci. It holds 5 reactions and 4 genes.
The model file names no subsystems; reactions are grouped by the subsystem or pathway that their identifiers have in BiGG, VMH, KEGG or MetaCyc, so a group may be only a fragment of its pathway.
The model names genes by KEGG entries, such as slac:SKTS_14590. These are probably homologs, not this organism's own genes.

1. Udp-N-Acetylmuramoyl-L-Alanyl-D-Glutamyl-L-Lysine:Alanyl-D-Alanine Ligase (Adp-Forming), EC 6.3.2.10
   UDP-N-acetylmuramoyl-L-alanyl-D-glutamyl-L-lysine + ATP + Ala-Ala ⇌ UDP-N-acetylmuramoyl-L-alanyl-D-glutamyl-L-lysyl-D-alanyl-D-alanine + ADP + Phosphate + H+  (cytosol)
   Genes: slac:SKTS_14590 or chi:CPS0B_0922

2. Udpmurac(Oyl-L-Ala-D-Gamma-Glu-L-Lys-D-Ala-D-Ala):Undecaprenyl-Phosphate Phospho-N-Acetylmuramoyl-Pentapeptide-Transferase, EC 2.7.8.13
   Undecaprenylphosphate + UDPMurAc(oyl-L-Ala-D-gamma-Glu-L-Lys-D-Ala-D-Ala) ⇌ MurAc(oyl-L-Ala-D-gamma-Glu-L-Lys-D-Ala-D-Ala)-diphospho- undecaprenol + UMP  (cytosol)
   Genes: chp:CPSIT_0914

3. Udp-N-Acetylmuramoyl-L-Alanyl-Gamma-D-Glutamyl-Meso-2,6-Diaminopimeloyl-D-Alanyl-D-Alanine:Undecaprenyl-Phosphate Phospho-N-Acetylmuramoyl-Pentapeptide-Transferase, EC 2.7.8.13
   Undecaprenylphosphate + UDP-N-acetylmuramoyl-L-alanyl-D-glutamyl-6-carboxy-L-lysyl-D-alanyl- D-alanine ⇌ UMP + Undecaprenyl-diphospho-N-acetylmuramoyl-L-alanyl-D-glutamyl-meso-2-6-diaminopimeloyl-D-alanyl-D-alanine  (cytosol)
   Genes: chp:CPSIT_0914

4. Udp-N-Acetyl-D-Glucosamine:Undecaprenyl-Diphospho-N-Acetylmuramoyl-L-Alanyl-Gamma-D-Glutamyl-Meso-2,6-Diaminopimeloyl-D-Alanyl-D-Alanine 4-Beta-N-Acetylglucosaminlytransferase, EC 2.4.1.227
   Undecaprenyl-diphospho-N-acetylmuramoyl-L-alanyl-D-glutamyl-meso-2-6-diaminopimeloyl-D-alanyl-D-alanine + UDP-N-acetylglucosamine ⇌ Undecaprenyl-diphospho-N-acetylmuramoyl--N-acetylglucosamine-L-ala-D-glu-meso-2-6-diaminopimeloyl-D-ala-D-ala + UDP  (cytosol)
   Genes: chp:CPSIT_0910

5. Udp-N-Acetyl-D-Glucosamine:N-Acetyl-Alpha-D-Muramyl(Oyl-L-Ala-Gamma-D-Glu-L-Lys-D-Ala-D-Ala)-Diphosphoundecaprenol 4-Beta-N-Acetylglucosaminlytransferase, EC 2.4.1.227
   MurAc(oyl-L-Ala-D-gamma-Glu-L-Lys-D-Ala-D-Ala)-diphospho- undecaprenol + UDP-N-acetylglucosamine ⇌ Undecaprenyl-diphospho-N-acetylmuramoyl-(N-acetylglucosamine)-L-alanyl-gamma-D-glutamyl-L-lysyl-D-alanyl-D-alanine + UDP  (cytosol)
   Genes: chp:CPSIT_0910

Genes: slac:SKTS_14590, chi:CPS0B_0922, chp:CPSIT_0910, chp:CPSIT_0914